F_prausnitzii_A2165 (cumbof/muODE): UDP-N-acetylmuramoyl-pentapeptide biosynthesis I (meso-diaminopimelate containing)
Organism: an organism or community that the file does not name
10 reactions and 9 genes.

reaction | equation | compartment | EC | gene rule | PMID
rxn00193_c0: glutamate racemase | L-Glutamate <=> D-Glutamate | cytosol | 5.1.1.3 | CP022479_1_2491 | -
rxn02008_c0: UDP-N-acetylmuramoyl-L-alanine:D-glutamate ligase(ADP-forming) | ATP + D-Glutamate + UDP-N-acetylmuramoyl-L-alanine => Phosphate + H+ + ADP + UDP-N-acetylmuramoyl-L-alanyl-D-glutamate | cytosol | 6.3.2.9 | CP022479_1_372 | -
rxn02011_c0: UDP-N-acetylmuramoyl-L-alanyl-D-glutamate:(L)-meso-2,6-diaminoheptanedioate gamma-ligase (ADP-forming) | ATP + meso-2,6-Diaminopimelate + UDP-N-acetylmuramoyl-L-alanyl-D-glutamate => Phosphate + H+ + ADP + UDP-N-acetylmuramoyl-L-alanyl-D-gamma-glutamyl-meso-2-6-diaminopimelate | cytosol | 6.3.2.13 | CP022479_1_1410 | -
rxn03164_c0: UDP-N-acetylmuramoyl-L-alanyl-D-glutamyl-meso-2,6-diaminoheptanedioate:D-alanyl-D-alanine ligase(ADP-forming) | ATP + Ala-Ala + UDP-N-acetylmuramoyl-L-alanyl-D-gamma-glutamyl-meso-2-6-diaminopimelate => Phosphate + H+ + ADP + UDP-N-acetylmuramoyl-L-alanyl-D-glutamyl-6-carboxy-L-lysyl-D-alanyl- D-alanine | cytosol | 6.3.2.10 | CP022479_1_1415 | -
rxn00461_c0: Phosphoenolpyruvate:UDP-N-acetyl-D-glucosamine 1-carboxyvinyl-transferase | Phosphoenolpyruvate + UDP-N-acetylglucosamine => Phosphate + UDP-N-acetylglucosamine enolpyruvate | cytosol | 2.5.1.7 | CP022479_1_1035 or CP022479_1_2820 | -
rxn02284_c0: UDP-N-acetylmuramate:NADP+ oxidoreductase | H+ + NADH + UDP-N-acetylglucosamine enolpyruvate => NAD + UDP-MurNAc | cytosol | 1.3.1.98 | CP022479_1_221 | -
rxn02286_c0: UDP-N-acetylmuramate:L-alanine ligase (ADP-forming) | ATP + L-Alanine + UDP-MurNAc => Phosphate + H+ + ADP + UDP-N-acetylmuramoyl-L-alanine | cytosol | 6.3.2.8 | CP022479_1_2462 | -
rxn02285_c0: UDP-N-acetylmuramate:NADP+ oxidoreductase | H+ + NADPH + UDP-N-acetylglucosamine enolpyruvate => NADP + UDP-MurNAc | cytosol | 1.3.1.98 | CP022479_1_221 | -
rxn00851_c0: D-AlanineD-Alanine ligase (ADP-forming) | ATP + 2 D-Alanine => Phosphate + H+ + ADP + Ala-Ala | cytosol | 6.3.2.4 | CP022479_1_2492 | -
rxn03140_c0: UDP-N-acetylmuramoyl-L-alanyl-D-glutamyl-L-lysine:alanyl-D-alanine ligase (ADP-forming) | ATP + Ala-Ala + UDP-N-acetylmuramoyl-L-alanyl-D-glutamyl-L-lysine => Phosphate + H+ + ADP + UDP-N-acetylmuramoyl-L-alanyl-D-glutamyl-L-lysyl-D-alanyl-D-alanine | cytosol | 6.3.2.10 | CP022479_1_1415 | -